One subsystem of AGORA2 Acinetobacter baumannii 48055, a genome-scale metabolic model of Acinetobacter baumannii 48055, version 2.01: 15 reactions and 7 genes.

1. 8-amino-7-oxononanoate synthase, EC 2.3.1.47
   L-alanine + proton + Pimeloyl-CoA <-> 8-Amino-7-oxononanoate + Carbon dioxide + Coenzyme A  (cytosol)

2. adenosylmethionine-8-amino-7-oxononanoate transaminase, EC 2.6.1.62
   8-Amino-7-oxononanoate + S-Adenosyl-L-methionine <-> S-Adenosyl-4-methylthio-2-oxobutanoate + 7,8-Diaminononanoate  (cytosol)
   Genes: 1293574.3.2330.peg

3. dethiobiotin synthase, EC 6.3.3.3
   ATP + Carbon dioxide + 7,8-Diaminononanoate -> ADP + Dethiobiotin + 3 proton + hydrogenphosphate  (cytosol)
   Genes: 1293574.3.2327.peg

4. Biotin synthase, EC 2.8.1.6
   S-Adenosyl-L-methionine + Dethiobiotin + Sulfur -> Biotin + 5-Deoxyadenosine + proton + L-methionine  (cytosol)
   Genes: 1293574.3.2699.peg

5. biotin-carboxyl-carrier-protein:carbon-dioxide ligase (ADP-forming)
   Holocarboxylase (biotin covalent bound to Lys residue of apoC) + ATP + Bicarbonate -> ADP + Carboxybiotin-carboxyl-carrier protein + proton + hydrogenphosphate  (cytosol)
   Genes: (H670_RS0119305 or H670_RS0108680) and unknown genes and (H670_RS0119305 or H670_RS0108685)

6. Malonyl-CoA methyltransferase BioC, EC 2.1.1.197
   S-Adenosyl-L-methionine + Malonyl-CoA -> S-Adenosyl-L-homocysteine + Malonyl-CoA methyl ester  (cytosol)

7. Malonyl-CoA condensation catalyzed by FabH
   proton + Malonyl-[acyl-carrier protein] + Malonyl-CoA methyl ester -> 3-ketoglutaryl-ACP methyl ester + Carbon dioxide + Coenzyme A  (cytosol)

8. 3-ketoacyl-ACP-reductase (FabG)
   3-ketoglutaryl-ACP methyl ester + proton + Nicotinamide adenine dinucleotide phosphate - reduced -> 3-hydroxyglutaryl-ACP methyl ester + Nicotinamide adenine dinucleotide phosphate  (cytosol)

9. 3-hydroxyacyl-ACP-dehydratase (FabZ)
   3-hydroxyglutaryl-ACP methyl ester -> Enoylglutaryl-ACP methyl ester + Water  (cytosol)

10. Enoyl-ACP-reductase (FabI)
   Enoylglutaryl-ACP methyl ester + proton + Nicotinamide adenine dinucleotide phosphate - reduced -> Glutaryl-ACP methyl ester + Nicotinamide adenine dinucleotide phosphate  (cytosol)

11. Glutaryl-ACP condensation catalyzed by FabB or FabF
   Glutaryl-ACP methyl ester + proton + Malonyl-[acyl-carrier protein] -> 3-ketopimeloyl-ACP methyl ester + acyl carrier protein + Carbon dioxide  (cytosol)

12. 3-ketoacyl-ACP-reductase (FabG)
   3-ketopimeloyl-ACP methyl ester + proton + Nicotinamide adenine dinucleotide phosphate - reduced -> 3-hydroxypimeloyl-ACP methyl ester + Nicotinamide adenine dinucleotide phosphate  (cytosol)

13. 3-hydroxyacyl-ACP-dehydratase (FabZ)
   3-hydroxypimeloyl-ACP methyl ester -> Enoylpimeloyl-ACP methyl ester + Water  (cytosol)

14. Enoyl-ACP-reductase (FabI)
   Enoylpimeloyl-ACP methyl ester + proton + Nicotinamide adenine dinucleotide phosphate - reduced -> Nicotinamide adenine dinucleotide phosphate + Pimeloyl-ACP methyl ester  (cytosol)

15. Cleavage of ester from pimeloyl-ACP methyl ester (BioH), EC 3.1.1.85
   Water + Pimeloyl-ACP methyl ester -> proton + methanol + Pimeloyl-ACP  (cytosol)
   Genes: 1293574.3.2331_6.peg

Genes: 1293574.3.2330.peg, H670_RS0119305, H670_RS0108680, H670_RS0108685, 1293574.3.2699.peg, 1293574.3.2327.peg, 1293574.3.2331_6.peg

Subsystem: Biotin metabolism